Polyunsaturated fatty acid biosynthesis in Arabidopsis thaliana
Subsystem of model (SysBioInra/RBApy), a genome-scale metabolic model of Arabidopsis thaliana. It holds 28 reactions and 18 genes.

1. 3-oxoacyl-(acyl-carrier protein) reductase, chloroplast / 3-ketoacyl-acyl carrier protein reductase, EC 1.1.1.100
   3-Oxostearoyl-CoA + NADPH + H+_c → 3-Hydroxyoctadecanoyl-CoA + NADP+  (cytosol)
   Genes: AT1G24360 or AT1G63380 or AT3G03980 or AT3G04000 or AT4G13180

2. PAS2 (PASTICCINO 2), EC 4.2.1.-
   3-Hydroxyoctadecanoyl-CoA → (2E)-Octadecenoyl-CoA + H2O_c  (cytosol)
   Genes: PAS2 [AT5G10480]

3. acyl-CoA thioesterase family protein, EC 3.1.2.2
   Stearoyl-CoA + H2O_c → CoA_c + Octadecanoic acid  (cytosol)
   Genes: AT1G01710

4. acyl-CoA thioesterase family protein, EC 3.1.2.2
   Eicosanoyl-CoA + H2O_c → CoA_c + Icosanoic acid  (cytosol)
   Genes: AT1G01710

5. acyl-CoA thioesterase family protein, EC 3.1.2.2
   Oleoyl-CoA + H2O_c → CoA_c + (9Z)-Octadecenoic acid  (cytosol)
   Genes: AT1G01710

6. acyl-CoA thioesterase family protein, EC 3.1.2.2
   Linoleoyl-CoA + H2O_c → CoA_c + Linoleate  (cytosol)
   Genes: AT1G01710

7. acyl-CoA thioesterase family protein, EC 3.1.2.2
   (9Z,12Z,15Z)-Octadecatrienoyl-CoA + H2O_c → CoA_c + (9Z,12Z,15Z)-Octadecatrienoic acid  (cytosol)
   Genes: AT1G01710

8. acyl-CoA thioesterase family protein, EC 3.1.2.2
   (5Z,8Z,11Z,14Z,17Z)-Icosapentaenoyl-CoA + H2O_c → CoA_c + (5Z,8Z,11Z,14Z,17Z)-Icosapentaenoic acid  (cytosol)
   Genes: AT1G01710

9. acyl-CoA thioesterase family protein, EC 3.1.2.2
   (4Z,7Z,10Z,13Z,16Z,19Z)-Docosahexaenoyl-CoA + H2O_c → CoA_c + (4Z,7Z,10Z,13Z,16Z,19Z)-Docosahexaenoic acid  (cytosol)
   Genes: AT1G01710

10. acyl-CoA thioesterase family protein, EC 3.1.2.2
   gamma-Linolenoyl-CoA + H2O_c → CoA_c + (6Z,9Z,12Z)-Octadecatrienoic acid  (cytosol)
   Genes: AT1G01710

11. acyl-CoA thioesterase family protein, EC 3.1.2.2
   8,11,14-Eicosatrienoyl-CoA + H2O_c → CoA_c + (8Z,11Z,14Z)-Icosatrienoic acid  (cytosol)
   Genes: AT1G01710

12. acyl-CoA thioesterase family protein, EC 3.1.2.2
   Arachidonyl-CoA + H2O_c → CoA_c + (5Z,8Z,11Z,14Z)-Icosatetraenoic acid  (cytosol)
   Genes: AT1G01710

13. acyl-CoA thioesterase family protein, EC 3.1.2.-
   Docosanoyl-CoA + H2O_c → CoA_c + Docosanoic acid  (cytosol)
   Genes: AT4G00520

14. acyl-CoA thioesterase family protein, EC 3.1.2.-
   Tetracosanoyl-CoA + H2O_c → CoA_c + Tetracosanoic acid  (cytosol)
   Genes: AT4G00520

15. acyl-CoA thioesterase family protein, EC 3.1.2.-
   Icosenoyl-CoA + H2O_c → CoA_c + Icosenoic acid  (cytosol)
   Genes: AT4G00520

16. acyl-CoA thioesterase family protein, EC 3.1.2.-
   Docosenoyl-CoA + H2O_c → CoA_c + (13Z)-Docosenoic acid  (cytosol)
   Genes: AT4G00520

17. acyl-CoA thioesterase family protein, EC 3.1.2.-
   Tetracosenoyl-CoA + H2O_c → CoA_c + (15Z)-Tetracosenoic acid  (cytosol)
   Genes: AT4G00520

18. acyl-CoA thioesterase family protein, EC 3.1.2.-
   (7Z,10Z,13Z,16Z,19Z)-Docosapentaenoyl-CoA + H2O_c → CoA_c + (7Z,10Z,13Z,16Z,19Z)-Docosa-7,10,13,16,19-pentaenoic acid  (cytosol)
   Genes: AT4G00520

19. acyl-CoA thioesterase family protein, EC 3.1.2.-
   (11Z,14Z)-Icosadienoyl-CoA + H2O_c → CoA_c + Icosadienoic acid  (cytosol)
   Genes: AT4G00520

20. acyl-CoA thioesterase family protein, EC 3.1.2.-
   (7Z,10Z,13Z,16Z)-Docosatetraenoyl-CoA + H2O_c → CoA_c + 7,10,13,16-Docosatetraenoic acid  (cytosol)
   Genes: AT4G00520

21. acyl-CoA thioesterase family protein, EC 3.1.2.-
   (11Z,14Z,17Z)-Icosatrienoyl-CoA + H2O_c → CoA_c + Icosatrienoic acid  (cytosol)
   Genes: AT4G00520

22. acyl-CoA thioesterase family protein, EC 3.1.2.-
   (13Z,16Z)-Docosadi-13,16-enoyl-CoA + H2O_c → CoA_c + 13,16-Docosadienoic acid  (cytosol)
   Genes: AT4G00520

23. ATTSC13/CER10/ECR/TSC13 (ENOYL-COA REDUCTASE); 3-oxo-5-alpha-steroid 4-dehydrogenase/ fatty acid elongase/ trans-2-enoyl-CoA reductase (NADPH), EC 1.3.1.-
   (2E)-Octadecenoyl-CoA + NADPH + H+_c → Stearoyl-CoA + NADP+  (cytosol)
   Genes: CER10 [AT3G55360]

24. 3-oxoacyl-(acyl-carrier protein) reductase, chloroplast / 3-ketoacyl-acyl carrier protein reductase, EC 1.1.1.100
   3-Oxostearoyl-[acp] + NADPH + H+_c → 3-Hydroxyoctadecanoyl-[acp] + NADP+  (cytosol)
   Genes: AT1G24360 or AT1G63380 or AT3G03980 or AT3G04000 or AT4G13180

25. beta-hydroxyacyl-ACP dehydratase, putative, EC 4.2.1.-
   3-Hydroxyoctadecanoyl-[acp] → (2E)-Octadecenoyl-[acp] + H2O_c  (cytosol)
   Genes: AT2G22230 or AT5G10160 or PAS2 [AT5G10480]

26. MOD1 (MOSAIC DEATH 1); enoyl-[acyl-carrier-protein] reductase (NADH)/ oxidoreductase, EC 1.3.1.-
   (2E)-Octadecenoyl-[acp] + NADH + H+_c ⇌ Octadecanoyl-[acyl-carrier protein] + NAD+  (cytosol)
   Genes: MOD1 [AT2G05990] or CER10 [AT3G55360]

27. ACX3 (ACYL-COA OXIDASE 3); acyl-CoA oxidase, EC 1.3.3.6
   (6Z,9Z,12Z,15Z,18Z,21Z)-Tetracosahexaenoyl-CoA + FAD → (2E,6Z,9Z,12Z,15Z,18Z,21Z)-Tetracosahepta-2,6,9,12,15,18,21-enoyl-CoA + FADH2  (cytosol)
   Genes: ACX3 [AT1G06290] or ACX6 [AT1G06310] or ACX5 [AT2G35690] or ACX4 [AT3G51840] or ACX1 [AT4G16760] or ACX2 [AT5G65110]

28. ACX3 (ACYL-COA OXIDASE 3); acyl-CoA oxidase, EC 1.3.3.6
   (6Z,9Z,12Z,15Z,18Z)-Tetracosapentaenoyl-CoA + FAD → (2E,6Z,9Z,12Z,15Z,18Z)-Tetracosahexa-2,6,9,12,15,18-enoyl-CoA + FADH2  (cytosol)
   Genes: ACX3 [AT1G06290] or ACX6 [AT1G06310] or ACX5 [AT2G35690] or ACX4 [AT3G51840] or ACX1 [AT4G16760] or ACX2 [AT5G65110]

Genes: AT1G01710, AT4G00520, AT1G24360, AT1G63380, AT3G03980, AT3G04000, AT4G13180, PAS2, CER10, AT2G22230, AT5G10160, MOD1, ACX3, ACX6, ACX5, ACX4, ACX1, ACX2